Bacterial secretion system - Mycolicibacterium neoaurum VKM Ac-1815D
KEGG pathway mne03070
Organism: Mycolicibacterium neoaurum VKM Ac-1815D (Prokaryotes > Bacteria > Actinomycetota > Mycolicibacterium)
Projected from a reference pathway through KEGG orthologs, so not all of it need apply to this organism.
Class: Environmental Information Processing > Membrane transport

Gram-negative bacteria secrete a wide range of proteins whose functions include biogenesis of organelles, such as pilli and flagella, nutrient acquisition, virulence, and efflux of drugs and other toxins. Six distinct secretion systems have been shown to mediate protein export through the inner and outer membranes of Gram-negative bacteria. These pathways are highly conserved throughout the Gram-negative bacterial species. In Gram-positive bacteria, secreted proteins are commonly translocated across the single membrane by the Sec pathway or the two-arginine (Tat) pathway.

## Genes
* D174_12555: preprotein translocase subunit SecD [K03072]
* D174_12560: preprotein translocase subunit SecF [K03074]
* D174_06275: preprotein translocase subunit SecE [K03073]
* D174_13215: preprotein translocase subunit SecG [K03075]
* D174_06935: preprotein translocase subunit SecY [K03076]
* D174_12550: preprotein translocase subunit YajC [K03210]
* D174_02190: protein translocase component YidC [K03217]
* D174_08540: preprotein translocase subunit SecA [K03070; EC 7.4.2.8]
* secA (D174_15865): preprotein translocase subunit SecA [K03070; EC 7.4.2.8]
* D174_10990: cell division protein FtsY [K03110]
* D174_11015: signal recognition particle [K03106; EC 3.6.5.4]
* D174_14330: preprotein translocase subunit TatA [K03116]
* D174_20710: preprotein translocase subunit TatB [K03117]
* D174_14335: preprotein translocase subunit TatC [K03118]
